One subsystem of Lactobacillus ruminis SPM0211 (Tjmoutinho/Lactobacillus), a genome-scale metabolic model of Ligilactobacillus ruminis SPM0211: 7 reactions and 4 genes.
The model file names no subsystems; reactions are grouped by the subsystem or pathway that their identifiers have in BiGG, VMH, KEGG or MetaCyc, so a group may be only a fragment of its pathway.

1. N6-Acetyl-LL-2,6-diaminoheptanedioate amidohydrolase, EC 3.5.1.47
   H2O + N-acetyl-LL-2,6-diaminopimelate <-> Acetate + LL-2,6-Diaminopimelate  (cytosol)
   Genes: 1040964_._3_._peg_._1208

2. LL-2,6-Diaminoheptanedioate 2-epimerase, EC 5.1.1.7
   LL-2,6-Diaminopimelate <-> meso-2,6-Diaminopimelate  (cytosol)
   Genes: 1040964_._3_._peg_._550

3. meso-2,6-diaminoheptanedioate carboxy-lyase (L-lysine-forming), EC 4.1.1.20
   H+ + meso-2,6-Diaminopimelate <-> CO2 + L-Lysine  (cytosol)
   Genes: 1040964_._3_._peg_._332

4. UDP-N-acetylmuramoyl-L-alanyl-D-glutamate:(L)-meso-2,6-diaminoheptanedioate gamma-ligase (ADP-forming), EC 6.3.2.13
   ATP + meso-2,6-Diaminopimelate + UDP-N-acetylmuramoyl-L-alanyl-D-glutamate -> ADP + Phosphate + H+ + UDP-N-acetylmuramoyl-L-alanyl-D-gamma-glutamyl-meso-2-6-diaminopimelate  (cytosol)

5. UDP-N-acetylmuramoyl-L-alanyl-D-glutamyl-meso-2,6-diaminoheptanedioate:D-alanyl-D-alanine ligase(ADP-forming), EC 6.3.2.10, 6.3.2.15
   ATP + Ala-Ala + UDP-N-acetylmuramoyl-L-alanyl-D-gamma-glutamyl-meso-2-6-diaminopimelate -> ADP + Phosphate + H+ + UDP-N-acetylmuramoyl-L-alanyl-D-glutamyl-6-carboxy-L-lysyl-D-alanyl- D-alanine  (cytosol)

6. rxn03012, EC 3.5.99.-
   L-2-Amino-6-oxopimelate -> H2O + H+ + tetrahydrodipicolinate  (cytosol)

7. Acetyl-CoA:L-2,3,4,5-tetrahydrodipicolinate N2-acetyltransferase, EC 2.3.1.89
   H2O + Acetyl-CoA + tetrahydrodipicolinate <-> CoA + L-2-Acetamido-6-oxopimelate  (cytosol)
   Genes: 1040964_._3_._peg_._1207

Genes: 1040964_._3_._peg_._1207, 1040964_._3_._peg_._550, 1040964_._3_._peg_._1208, 1040964_._3_._peg_._332

Subsystem: Lysine biosynthesis